Ubiquinone and other terpenoid-quinone biosynthesis in Acinetobacter baumannii Naval 2
Subsystem of AGORA2 Acinetobacter baumannii Naval 2, a genome-scale metabolic model of Acinetobacter baumannii Naval 2, version 2.01. It holds 20 reactions and 8 genes.

reaction | equation | compartment | EC | gene rule | PMID
S-adenosylmethione:2-demthylmenaquinone methyltransferase (menaquinone 8) | 2-Demethylmenaquinone 8 + S-Adenosyl-L-methionine <-> S-Adenosyl-L-homocysteine + H+ + Menaquinone 8 | cytosol | - | 903922.3.1778.peg | -
3-demethylubiquinone-9 3-o-methyltransferase | S-Adenosyl-L-methionine + 2-Octaprenyl-3-methyl-5-hydroxy-6-methoxy-1,4-benzoquinone <-> S-Adenosyl-L-homocysteine + Ubiquinone-8 | cytosol | 2.1.1.64 | 903922.3.3224_11.peg or 903922.3.3224_11.peg | -
Chorismate pyruvate lyase | chorismate -> 4-hydroxybenzoate + Pyruvate | cytosol | 4.1.3.40 | 903922.3.3663_1.peg | -
Hydroxybenzoate octaprenyltransferase | 4-hydroxybenzoate + all-trans-Octaprenyl diphosphate -> 3-Octaprenyl-4-hydroxybenzoate + Diphosphate | cytosol | 2.5.1.39 | 903922.3.3664_4.peg | -
Octaprenyl-hydroxybenzoate decarboxylase | 3-Octaprenyl-4-hydroxybenzoate + H+ -> 2-Octaprenylphenol + CO2 | cytosol | 4.1.1.- | 903922.3.1775_7.peg | -
R04987 | 2-Octaprenylphenol + H+ + NADPH + O2 -> 2-Octaprenyl-6-hydroxyphenol + H2O + NADP+ | cytosol | 1.14.13.- | 903922.3.2574.peg | -
2-octaprenyl-6-hydroxyphenol methylase | 2-Octaprenyl-6-hydroxyphenol + S-Adenosyl-L-methionine -> 2-Octaprenyl-6-methoxyphenol + S-Adenosyl-L-homocysteine + H+ | cytosol | 2.1.1.222, 2.1.1.64 | 903922.3.3224_11.peg or 903922.3.3224_11.peg | -
2-octaprenyl-6-methoxyphenol hydroxylase | 2-Octaprenyl-6-methoxyphenol + O2 -> 2-Octaprenyl-6-methoxy-1,4-benzoquinone + H2O | cytosol | 1.14.13.- | 903922.3.2575.peg | -
2-octaprenyl-6-methoxyphenol hydroxylase (anaerobic) | 2-Octaprenyl-6-methoxyphenol + 2 ATP + 3 H2O + NAD+ -> 2-Octaprenyl-6-methoxy-1,4-benzoquinol + 2 ADP + 3 H+ + NADH + 2 phosphate | cytosol | 1.14.13.- | - | -
2-Octaprenyl-6-methoxy-benzoquinol methylase | 2-Octaprenyl-6-methoxy-1,4-benzoquinol + S-Adenosyl-L-methionine -> 2-Octaprenyl-3-methyl-6-methoxy- 1,4-benzoquinol + S-Adenosyl-L-homocysteine + H+ | cytosol | 2.1.1.201 | - | -
2-Octaprenyl-3-methyl-6-methoxy-1,4-benzoquinol hydroxylase (anaerobic) | 2-Octaprenyl-3-methyl-6-methoxy- 1,4-benzoquinol + 2 ATP + 3 H2O + NAD+ -> 2-Octaprenyl-3-methyl-5-hydroxy-6-methoxy-1,4-benzoquinol + 2 ADP + 3 H+ + NADH + 2 phosphate | cytosol | 1.14.13.- | - | -
3-Dimethylubiquinonol 3-methyltransferase | 2-Octaprenyl-3-methyl-5-hydroxy-6-methoxy-1,4-benzoquinol + S-Adenosyl-L-methionine -> S-Adenosyl-L-homocysteine + H+ + Ubiquinol-8 | cytosol | 2.1.1.64 | - | -
2-Octaprenylphenol hydroxylase (anaerobic) | 2-Octaprenylphenol + 2 ATP + 3 H2O + NAD+ -> 2-Octaprenyl-6-hydroxyphenol + 2 ADP + 3 H+ + NADH + 2 phosphate | cytosol | - | - | -
2 succinyl 6 hydroxy 2 4 cyclohexadiene 1 carboxylate synthase | 2-Oxoglutarate + H+ + Isochorismate <-> 2-Succinyl-6-hydroxy-2,4-cyclohexadiene-1-carboxylate + CO2 + Pyruvate | cytosol | 4.2.99.20, 2.2.1.9 | - | -
O-succinylbenzoate-CoA synthase | 2-Succinyl-6-hydroxy-2,4-cyclohexadiene-1-carboxylate -> H2O + o-Succinylbenzoate | cytosol | 4.2.1.- | - | -
o-succinylbenzoate-CoA ligase | ATP + CoA + o-Succinylbenzoate -> AMP + Diphosphate + O-Succinylbenzoyl-CoA | cytosol | 6.2.1.26 | - | -
naphthoate synthase | O-Succinylbenzoyl-CoA -> CoA + 1,4-Dihydroxy-2-naphthoate | cytosol | 4.1.3.36 | - | -
1,4-dihydroxy-2-naphthoate octaprenyltransferase | 1,4-Dihydroxy-2-naphthoate + H+ + all-trans-Octaprenyl diphosphate -> 2-Demethylmenaquinol 8 + CO2 + Diphosphate | cytosol | 2.5.1.74 | - | -
S-adenosylmethione:2-demthylmenaquinole methyltransferase (menaquinone 8) | 2-Demethylmenaquinol 8 + S-Adenosyl-L-methionine -> S-Adenosyl-L-homocysteine + H+ + Menaquinol 8 | cytosol | 2.1.1.163 | - | -
isochorismate synthase | chorismate <-> Isochorismate | cytosol | 5.4.99.6 | ACINNAV2_RS19885 | -

Genes: 903922.3.2575.peg, 903922.3.1778.peg, 903922.3.3663_1.peg, 903922.3.3224_11.peg, 903922.3.3664_4.peg, ACINNAV2_RS19885, 903922.3.2574.peg, 903922.3.1775_7.peg